Pathway: Lipopolysaccharide biosynthesis - Acinetobacter baumannii D1279779
KEGG pathway abad00540
Organism: Acinetobacter baumannii D1279779 (Prokaryotes > Bacteria > other Gammaproteobacteria > Acinetobacter)
Genes are placed on KEGG's reference pathway by orthology. The organism may not use every step.
Class: Metabolism > Glycan biosynthesis and metabolism

Lipopolysaccharide (LPS) is the major component of the outer membrane of Gram-negative bacteria consisting of three domains: a hydrophobic anchor called lipid A, a non-repeating core oligosaccharide (OS) and a repetitive glycan polymer called O-antigen or O-polysaccharide (O-PS). The enzymes for the biosynthesis of lipid A are well conserved among Gram-negative bacterial species. The core OS connecting lipid A with O-antigen is divided into inner and outer parts. Five core types, K-12 and R1-R4, are identified in Escherichia coli, with the common inner part composed of Kdo (ketodeoxyoctulosonic acid) and Hep (heptose) residues and the outer part made of various sugar residues. O-antigen is the most variable part used for serotyping of pathogenic Escherichia coli, where about 170 types are known. All three domains are involved in toxicity, pathogenicity, antimicrobial resistance and other activities.

KDO2-lipid A biosynthesis, Raetz pathway, LpxL-LpxM type (module M00060, partly present)
1. UDP-N-acetyl-alpha-D-glucosamine => UDP-3-O-(3-hydroxytetradecanoyl)-N-acetylglucosamine. (3R)-3-Hydroxytetradecanoyl-[acyl-carrier protein] + UDP-N-acetyl-alpha-D-glucosamine <=> Acyl-carrier protein + UDP-3-O-(3-hydroxytetradecanoyl)-N-acetylglucosamine (R04567, EC 2.3.1.129). Catalysed by UDP-N-acetylglucosamine acyltransferase: lpxA (ABD1_19910).
2. UDP-3-O-(3-hydroxytetradecanoyl)-N-acetylglucosamine => UDP-3-O-(3-hydroxytetradecanoyl)-D-glucosamine. UDP-3-O-(3-hydroxytetradecanoyl)-N-acetylglucosamine + H2O <=> UDP-3-O-(3-hydroxytetradecanoyl)-D-glucosamine + Acetate (R04587, EC 3.5.1.108). Catalysed by UDP-3-O-[3-hydroxymyristoyl] N-acetylglucosamine deacetylase: lpxC (ABD1_32260).
3. UDP-3-O-(3-hydroxytetradecanoyl)-D-glucosamine => UDP-2,3-bis(3-hydroxytetradecanoyl)glucosamine. UDP-3-O-(3-hydroxytetradecanoyl)-D-glucosamine + (3R)-3-Hydroxytetradecanoyl-[acyl-carrier protein] <=> UDP-2,3-bis(3-hydroxytetradecanoyl)glucosamine + Acyl-carrier protein (R04550, EC 2.3.1.191). Catalysed by UDP-3-O-[3-hydroxymyristoyl] glucosamine N-acyltransferase: lpxD (ABD1_19930).
4. UDP-2,3-bis(3-hydroxytetradecanoyl)glucosamine => Lipid X. UDP-2,3-bis(3-hydroxytetradecanoyl)glucosamine + H2O <=> UMP + Lipid X (R04549, EC 3.6.1.54). Catalysed by UDP-2,3-diacylglucosamine hydrolase: lpxH (ABD1_21090).
5. UDP-2,3-bis(3-hydroxytetradecanoyl)glucosamine + Lipid X => Lipid A disaccharide. UDP-2,3-bis(3-hydroxytetradecanoyl)glucosamine + Lipid X <=> UDP + Lipid A disaccharide (R04606, EC 2.4.1.182). Catalysed by lipid-A-disaccharide synthase: lpxB (ABD1_16550).
6. Lipid A disaccharide => 2,3,2'3'-Tetrakis(3-hydroxytetradecanoyl)-D-glucosaminyl-1,6-beta-D-glucosamine 1,4'-bisphosphate. ATP + Lipid A disaccharide <=> ADP + 2,3,2'3'-Tetrakis(3-hydroxytetradecanoyl)-D-glucosaminyl-1,6-beta-D-glucosamine 1,4'-bisphosphate (R04657, EC 2.7.1.130). Catalysed by tetraacyldisaccharide 4'-kinase: lpxK (ABD1_15650).
7. 2,3,2'3'-Tetrakis(3-hydroxytetradecanoyl)-D-glucosaminyl-1,6-beta-D-glucosamine 1,4'-bisphosphate => 3-Deoxy-D-manno-octulosonyl-lipid IV(A). 2,3,2'3'-Tetrakis(3-hydroxytetradecanoyl)-D-glucosaminyl-1,6-beta-D-glucosamine 1,4'-bisphosphate + CMP-3-deoxy-D-manno-octulosonate <=> 3-Deoxy-D-manno-octulosonyl-lipid IV(A) + CMP (R04658, EC 2.4.99.12). Catalysed by 3-deoxy-D-manno-octulosonic-acid transferase: kdtA (ABD1_32080).
8. 3-Deoxy-D-manno-octulosonyl-lipid IV(A) => KDO2-lipid IVA. 3-Deoxy-D-manno-octulosonyl-lipid IV(A) + CMP-3-deoxy-D-manno-octulosonate <=> KDO2-lipid IVA + CMP (R05074, EC 2.4.99.13). Catalysed by 3-deoxy-D-manno-octulosonic-acid transferase: kdtA.
9. KDO2-lipid IVA => Lauroyl-KDO2-lipid IV(A). Dodecanoyl-[acyl-carrier protein] + KDO2-lipid IVA <=> Lauroyl-KDO2-lipid IV(A) + Acyl-carrier protein (R05146, EC 2.3.1.241). Catalysed by Kdo2-lipid IVA lauroyltransferase/acyltransferase: htrB (ABD1_04020), htrB (ABD1_12780), ABD1_25620.
10. Lauroyl-KDO2-lipid IV(A) => KDO2-lipid A. Reaction R05075. No gene is listed for this step.

Further reactions
- 1-Dephospho-KDO2-lipid A => 1-PEtN-KDO2-lipid A. Phosphatidylethanolamine + 1-Dephospho-KDO2-lipid A <=> Diacylglycerol + 1-PEtN-KDO2-lipid A (R12202, EC 2.7.8.43). Catalysed by lipid A ethanolaminephosphotransferase: eptA (ABD1_10510), eptA (ABD1_26990).
- KDO2-lipid A => KDO2-lipid A 1-(2-aminoethyl diphosphate). Phosphatidylethanolamine + KDO2-lipid A <=> Diacylglycerol + KDO2-lipid A 1-(2-aminoethyl diphosphate) (R11555, EC 2.7.8.43). Catalysed by lipid A ethanolaminephosphotransferase: eptA.
- KDO2-lipid A 1-(2-aminoethyl diphosphate) => KDO2-lipid A 1,4'-bis(2-aminoethyl diphosphate). Phosphatidylethanolamine + KDO2-lipid A 1-(2-aminoethyl diphosphate) <=> Diacylglycerol + KDO2-lipid A 1,4'-bis(2-aminoethyl diphosphate) (R11557, EC 2.7.8.43). Catalysed by lipid A ethanolaminephosphotransferase: eptA.
- KDO2-lipid A => (S)-2-Hydroxymyristate-modified lipid A. KDO2-lipid A + 2-Oxoglutarate + Oxygen <=> (S)-2-Hydroxymyristate-modified lipid A + Succinate + CO2 (R12210, EC 1.14.11.-). Catalysed by beta-hydroxylase: lpxO (ABD1_02850).
- Octadecanoyl-[acyl-carrier protein] + H. pylori KDO2-lipid IVA <=> Stearoyl-KDO2-lipid IVA + Acyl-carrier protein (R12193, EC 2.3.1.-). Catalysed by Kdo2-lipid IVA lauroyltransferase/acyltransferase: htrB, ABD1_25620.
- 3-Deoxy-D-manno-octulosonyl-lipid IV(A) + CMP-3-deoxy-D-manno-octulosonate <=> Di[3-deoxy-D-manno-octulosonyl]-lipid IV(A) + CMP (R06285, EC 2.4.99.13). Catalysed by 3-deoxy-D-manno-octulosonic-acid transferase: kdtA.
